One subsystem of AGORA2 Escherichia coli 2861200, a genome-scale metabolic model of Escherichia coli 2861200, version 2.01: 207 reactions and 64 genes (part 2 of 2).

reaction | equation | compartment | EC | gene rule | PMID
anteisoheptadecanoyl-phosphatidylserine decarboxylase | H+ + Phosphatidylserine (14-methyl-hexadecanoyl, anteiso-C17) -> CO2 + Phosphatidylethanolamine (14-methyl-hexadecanoyl, anteiso-C17) | cytosol | 4.1.1.65 | EC2861200_RS24855 | -
isotetradecanoyl-glycerol-3-phosphate O-acyltransferase | Glycerol 3-phosphate + H+ + fa1coa,Iso-C14:0 CoA Isotetradecanoyl-CoA -> 1-isotetradecanoyl-sn-glycerol 3-phosphate (12-methyl-tridecanoyl, iso-C14) + CoA | cytosol | 2.3.1.15 | (EC2861200_RS24255 or WP_001272796.1) or (EC2861200_RS07195 and EC2861200_RS18790) | -
isotetradecanoyl-1-acylglycerol-3-phosphate O-acyltransferase | 1-isotetradecanoyl-sn-glycerol 3-phosphate (12-methyl-tridecanoyl, iso-C14) + fa1coa,Iso-C14:0 CoA Isotetradecanoyl-CoA -> CoA + H+ + 1,2-diisotetradecanoyl-sn-glycerol 3-phosphate (12-methyl-tridecanoyl, iso-C14) | cytosol | 2.3.1.51 | WP_000965712.1 or EC2861200_RS18570 | -
isotetradecanoyl-phosphatidate cytidylyltransferase | CTP + H+ + 1,2-diisotetradecanoyl-sn-glycerol 3-phosphate (12-methyl-tridecanoyl, iso-C14) -> CDP-1,2-diisotetradecanoylglycerol (12-methyl-tridecanoyl, iso-C14) + Diphosphate | cytosol | 2.7.7.41 | EC2861200_RS02495 or WP_000922446.1 | -
isotetradecanoyl-CDPdiacylglycerolsn-glycerol-3-phosphate 3-phosphatidyltransferase | CDP-1,2-diisotetradecanoylglycerol (12-methyl-tridecanoyl, iso-C14) + Glycerol 3-phosphate -> CMP + H+ + Phosphatidylglycerophosphate (12-methyltridecanoyl, iso-C14) | cytosol | 2.7.8.5 | WP_001160187.1 or EC2861200_RS11910 | -
isotetradecanoyl-Phosphatidylglycerophosphate phosphohydrolase | H2O + Phosphatidylglycerophosphate (12-methyltridecanoyl, iso-C14) -> Phosphatidylglycerol (12-methyltridecanoyl, iso-C14) + phosphate | cytosol | 3.1.3.27 | (WP_001684652.1 or EC2861200_RS03140) or (EC2861200_RS08130 or WP_001482714.1) | -
isotetradecanoyl-CDPdiacylglycerol-serine O-phosphatidyltransferase | CDP-1,2-diisotetradecanoylglycerol (12-methyl-tridecanoyl, iso-C14) + L-serine -> CMP + H+ + Phosphatidylserine (12-methyl-tridecanoyl, iso-C14) | cytosol | 2.7.8.8 | EC2861200_RS15750 | -
isotetradecanoyl-phosphatidylserine decarboxylase | H+ + Phosphatidylserine (12-methyl-tridecanoyl, iso-C14) -> CO2 + Phosphatidylethanolamine (12-methyl-tridecanoyl, iso-C14) | cytosol | 4.1.1.65 | EC2861200_RS24855 | -
isopentadecanoyl-glycerol-3-phosphate O-acyltransferase | Glycerol 3-phosphate + H+ + fa3coa,Iso-C15:0 CoA Isopentadecanoyl-CoA -> 1-isopentadecanoyl-sn-glycerol 3-phosphate (13-methyl-tetradecanoyl, iso-C15) + CoA | cytosol | 2.3.1.15 | (EC2861200_RS24255 or WP_001272796.1) or (EC2861200_RS18790 and EC2861200_RS07195) | -
isopentadecanoyl-1-acylglycerol-3-phosphate O-acyltransferase | 1-isopentadecanoyl-sn-glycerol 3-phosphate (13-methyl-tetradecanoyl, iso-C15) + fa3coa,Iso-C15:0 CoA Isopentadecanoyl-CoA -> CoA + H+ + 1,2-diisopentadecanoyl-sn-glycerol 3-phosphate (13-methyl-tetradecanoyl, iso-C15) | cytosol | 2.3.1.51 | WP_000965712.1 or EC2861200_RS18570 | -
isopentadecanoyl-phosphatidate cytidylyltransferase | CTP + H+ + 1,2-diisopentadecanoyl-sn-glycerol 3-phosphate (13-methyl-tetradecanoyl, iso-C15) -> CDP-1,2-diisopentadecanoylglycerol (13-methyl-tetradecanoyl, iso-C15) + Diphosphate | cytosol | 2.7.7.41 | EC2861200_RS02495 or WP_000922446.1 | -
isopentadecanoyl-CDPdiacylglycerolsn-glycerol-3-phosphate 3-phosphatidyltransferase | CDP-1,2-diisopentadecanoylglycerol (13-methyl-tetradecanoyl, iso-C15) + Glycerol 3-phosphate -> CMP + H+ + Phosphatidylglycerophosphate (13-methyltetradecanoyl, iso-C15) | cytosol | 2.7.8.5 | EC2861200_RS11910 or WP_001160187.1 | -
isopentadecanoyl-Phosphatidylglycerophosphate phosphohydrolase | H2O + Phosphatidylglycerophosphate (13-methyltetradecanoyl, iso-C15) -> Phosphatidylglycerol (13-methyltetradecanoyl, iso-C15) + phosphate | cytosol | 3.1.3.27 | (EC2861200_RS03140 or WP_001684652.1) or (EC2861200_RS08130 or WP_001482714.1) | -
isopentadecanoyl-CDPdiacylglycerol-serine O-phosphatidyltransferase | CDP-1,2-diisopentadecanoylglycerol (13-methyl-tetradecanoyl, iso-C15) + L-serine -> CMP + H+ + Phosphatidylserine (13-methyl-tetradecanoyl, iso-C15) | cytosol | 2.7.8.8 | EC2861200_RS15750 | -
isopentadecanoyl-phosphatidylserine decarboxylase | H+ + Phosphatidylserine (13-methyl-tetradecanoyl, iso-C15) -> CO2 + Phosphatidylethanolamine (13-methyl-tetradecanoyl, iso-C15) | cytosol | 4.1.1.65 | EC2861200_RS24855 | -
isohexadecanoyl-glycerol-3-phosphate O-acyltransferase | Glycerol 3-phosphate + H+ + fa6coa,Iso-C16:0 CoA Isohexadecanoyl-CoA -> 1-isohexadecanoyl-sn-glycerol 3-phosphate (14-methyl-pentadecanoyl, iso-C16) + CoA | cytosol | 2.3.1.15 | (WP_001272796.1 or EC2861200_RS24255) or (EC2861200_RS07195 and EC2861200_RS18790) | -
isohexadecanoyl-1-acylglycerol-3-phosphate O-acyltransferase | 1-isohexadecanoyl-sn-glycerol 3-phosphate (14-methyl-pentadecanoyl, iso-C16) + fa6coa,Iso-C16:0 CoA Isohexadecanoyl-CoA -> CoA + H+ + 1,2-diisohexadecanoyl-sn-glycerol 3-phosphate (14-methyl-pentadecanoyl, iso-C16) | cytosol | 2.3.1.51 | EC2861200_RS18570 or WP_000965712.1 | -
isohexadecanoyl-phosphatidate cytidylyltransferase | CTP + H+ + 1,2-diisohexadecanoyl-sn-glycerol 3-phosphate (14-methyl-pentadecanoyl, iso-C16) -> CDP-1,2-diisohexadecanoylglycerol (14-methyl-pentadecanoyl, iso-C16) + Diphosphate | cytosol | 2.7.7.41 | EC2861200_RS02495 or WP_000922446.1 | -
isohexadecanoyl-CDPdiacylglycerolsn-glycerol-3-phosphate 3-phosphatidyltransferase | CDP-1,2-diisohexadecanoylglycerol (14-methyl-pentadecanoyl, iso-C16) + Glycerol 3-phosphate -> CMP + H+ + Phosphatidylglycerophosphate (14-methylpentadecanoyl, iso-C16) | cytosol | 2.7.8.5 | EC2861200_RS11910 or WP_001160187.1 | -
isohexadecanoyl-Phosphatidylglycerophosphate phosphohydrolase | H2O + Phosphatidylglycerophosphate (14-methylpentadecanoyl, iso-C16) -> Phosphatidylglycerol (14-methylpentadecanoyl, iso-C16) + phosphate | cytosol | 3.1.3.27 | (WP_001684652.1 or EC2861200_RS03140) or (WP_001482714.1 or EC2861200_RS08130) | -
isohexadecanoyl-CDPdiacylglycerol-serine O-phosphatidyltransferase | CDP-1,2-diisohexadecanoylglycerol (14-methyl-pentadecanoyl, iso-C16) + L-serine -> CMP + H+ + Phosphatidylserine (14-methyl-pentadecanoyl, iso-C16) | cytosol | 2.7.8.8 | EC2861200_RS15750 | -
isohexadecanoyl-phosphatidylserine decarboxylase | H+ + Phosphatidylserine (14-methyl-pentadecanoyl, iso-C16) -> CO2 + Phosphatidylethanolamine (14-methyl-pentadecanoyl, iso-C16) | cytosol | 4.1.1.65 | EC2861200_RS24855 | -
isoheptadecanoyl-glycerol-3-phosphate O-acyltransferase | Glycerol 3-phosphate + fa11coa, Iso-C17:0 CoA Isoheptadecanoyl-CoA -> 1-isoheptadecanoyl-sn-glycerol 3-phosphate (15-methyl-hexadecanoyl, iso-C17) + CoA | cytosol | 2.3.1.15 | (EC2861200_RS24255 or WP_001272796.1) or (EC2861200_RS07195 and EC2861200_RS18790) | -
isoheptadecanoyl-1-acylglycerol-3-phosphate O-acyltransferase | 1-isoheptadecanoyl-sn-glycerol 3-phosphate (15-methyl-hexadecanoyl, iso-C17) + fa11coa, Iso-C17:0 CoA Isoheptadecanoyl-CoA -> CoA + 1,2-diisoheptadecanoyl-sn-glycerol 3-phosphate (15-methyl-hexadecanoyl, iso-C17) | cytosol | 2.3.1.51 | EC2861200_RS18570 or WP_000965712.1 | -
isoheptadecanoyl-phosphatidate cytidylyltransferase | CTP + H+ + 1,2-diisoheptadecanoyl-sn-glycerol 3-phosphate (15-methyl-hexadecanoyl, iso-C17) -> CDP-1,2-diisoheptadecanoylglycerol (15-methyl-hexadecanoyl, iso-C17) + Diphosphate | cytosol | 2.7.7.41 | EC2861200_RS02495 or WP_000922446.1 | -
isoheptadecanoyl-CDPdiacylglycerolsn-glycerol-3-phosphate 3-phosphatidyltransferase | CDP-1,2-diisoheptadecanoylglycerol (15-methyl-hexadecanoyl, iso-C17) + Glycerol 3-phosphate -> CMP + H+ + Phosphatidylglycerophosphate (15-methyl-hexadecanoyl, iso-C17) | cytosol | 2.7.8.5 | EC2861200_RS11910 or WP_001160187.1 | -
isoheptadecanoyl-Phosphatidylglycerophosphate phosphohydrolase | H2O + Phosphatidylglycerophosphate (15-methyl-hexadecanoyl, iso-C17) -> Phosphatidylglycerol (15-methyl-hexadecanoyl, iso-C17) + phosphate | cytosol | 3.1.3.27 | (EC2861200_RS03140 or WP_001684652.1) or (EC2861200_RS08130 or WP_001482714.1) | -
isoheptadecanoyl-CDPdiacylglycerol-serine O-phosphatidyltransferase | CDP-1,2-diisoheptadecanoylglycerol (15-methyl-hexadecanoyl, iso-C17) + L-serine -> CMP + H+ + Phosphatidylserine (15-methyl-hexadecanoyl, iso-C17) | cytosol | 2.7.8.8 | EC2861200_RS15750 | -
isoheptadecanoyl-phosphatidylserine decarboxylase | H+ + Phosphatidylserine (15-methyl-hexadecanoyl, iso-C17) -> CO2 + Phosphatidylethanolamine (15-methyl-hexadecanoyl, iso-C17) | cytosol | 4.1.1.65 | EC2861200_RS24855 | -
Glycerol-3-Phosphate Dehydrogenase (NAD) | Glycerol 3-phosphate + NAD+ <-> Dihydroxyacetone phosphate + H+ + NADH | cytosol | 1.1.1.94 | EC2861200_RS21665 or EC2861200_RS21665 | -
Alkaline Phosphatase | Dihydroxyacetone phosphate + H2O -> glycerone + phosphate | cytosol | 3.1.3.1 | (WP_001408452.1 or EC2861200_RS02945) or WP_003987498.1 | -
Acyl-CoA:glycerone-phosphate O-acyltransferase | Acyl coenzyme A + Dihydroxyacetone phosphate <-> 1-acylglycerone 3-phosphate(2-) + CoA + H+ | cytosol | - | EC2861200_RS23870 or WP_001122778.1 | -
glycerol-3-phosphate dehydrogenase (NADP) | Glycerol 3-phosphate + NADP+ -> Dihydroxyacetone phosphate + H+ + NADPH | cytosol | 1.1.1.94 | EC2861200_RS21665 or EC2861200_RS21665 | -
glycerol-3-phosphate dehydrogenase (ubiquinone-8) | Glycerol 3-phosphate + Ubiquinone-8 -> Dihydroxyacetone phosphate + Ubiquinol-8 | cytosol | 1.1.99.5 | WP_001691193.1 | -
glycerol-3-phosphate dehydrogenase (menaquinone-8) | Glycerol 3-phosphate + Menaquinone 8 -> Dihydroxyacetone phosphate + Menaquinol 8 | cytosol | 1.1.99.5 | EC2861200_RS20645 or ((WP_001410592.1 or EC2861200_RS13605) and EC2861200_RS13600) | -
glycerol-3-phosphate dehydrogenase (demethylmenaquinone-8) | 2-Demethylmenaquinone 8 + Glycerol 3-phosphate -> 2-Demethylmenaquinol 8 + Dihydroxyacetone phosphate | cytosol | 1.1.99.5 | EC2861200_RS20645 or ((WP_001410592.1 or EC2861200_RS13605) and EC2861200_RS13600) | -
glycerol 3 phosphate dehydrogenase FAD irreversible | FAD + Glycerol 3-phosphate -> Dihydroxyacetone phosphate + FADH2 | cytosol | - | (WP_001410592.1 or EC2861200_RS13605) or EC2861200_RS20645 or EC2861200_RS13600 or WP_001691193.1 | -
Phosphatidylserine syntase (n-C14:0) | CDP-1,2-ditetradecanoylglycerol + L-serine -> CMP + H+ + phosphatidylserine (ditetradecanoyl, n-C14:0) | cytosol | 2.7.8.8 | EC2861200_RS15750 | -
Phosphatidylserine decarboxylase (n-C14:0) | H+ + phosphatidylserine (ditetradecanoyl, n-C14:0) -> CO2 + phosphatidylethanolamine (ditetradecanoyl, n-C14:0) | cytosol | 4.1.1.65 | EC2861200_RS24855 | -
N-Acyl-L-amino-acid amidohydrolase | N-Acyl-L-amino acid + H2O <-> R total + H+ + L-2-Amino acid | cytosol | - | WP_001277801.1 | -
2-Lysophosphatidylcholine acylhydrolase | 2 H2O + Phosphatidylcholine <-> R total 2 position + R total + sn-Glycero-3-phosphocholine + 2 H+ | cytosol | - | WP_001685891.1 | -
L-2-Lysophosphatidylethanolamine aldehydohydrolase | 2-Acyl-sn-glycero-3-phosphoethanolamine + H2O <-> R total + sn-Glycero-3-phosphoethanolamine | cytosol | - | WP_001685891.1 | -
Glycerophosphodiester phosphodiesterase (Glycerophosphoethanolamine) | sn-Glycero-3-phosphoethanolamine + H2O -> Ethanolamine + Glycerol 3-phosphate + H+ | cytosol | 3.1.4.46 | WP_000779090.1 or EC2861200_RS13590 | -
Glycerophosphodiester Phosphodiesterase (Glycerophosphocholine) | sn-Glycero-3-phosphocholine + H2O -> Choline + Glycerol 3-phosphate + H+ | cytosol | 3.1.4.2, 3.1.4.46 | WP_000779090.1 or EC2861200_RS13590 | -
Choline dehydrogenase (NADP) | Choline + NADP+ <-> betaine aldehyde + H+ + NADPH | cytosol | - | WP_000855625.1 or EC2861200_RS25415 or WP_001058802.1 or EC2861200_RS21540 or EC2861200_RS08990 or EC2861200_RS07925 | -
6-carboxyhexanoate-CoA ligase | ATP + CoA + Pimelate -> AMP + Pimeloyl-CoA + Diphosphate | cytosol | 6.2.1.14 | - | -
diacylglycerol kinase (n-C12:0) | 1,2-Diacyl-sn-glycerol (didodecanoyl, n-C12:0) + ATP -> ADP + H+ + 1,2-didodecanoyl-sn-glycerol 3-phosphate | cytosol | 2.7.1.107 | WP_000002907.1 or EC2861200_RS24260 | -
diacylglycerol kinase (n-C14:0) | 1,2-Diacyl-sn-glycerol (ditetradecanoyl, n-C14:0) + ATP -> ADP + H+ + 1,2-ditetradecanoyl-sn-glycerol 3-phosphate | cytosol | 2.7.1.107 | WP_000002907.1 or EC2861200_RS24260 | -
diacylglycerol kinase (n-C14:1) | 1,2-Diacyl-sn-glycerol (ditetradec-7-enoyl, n-C14:1) + ATP -> ADP + H+ + 1,2-ditetradec-7-enoyl-sn-glycerol 3-phosphate | cytosol | 2.7.1.107 | EC2861200_RS24260 or WP_000002907.1 | -
diacylglycerol kinase (n-C16:0) | 1,2-Diacyl-sn-glycerol (dihexadecanoyl, n-C16:0) + ATP -> ADP + H+ + 1,2-dihexadecanoyl-sn-glycerol 3-phosphate | cytosol | 2.7.1.107 | WP_000002907.1 or EC2861200_RS24260 | -
diacylglycerol kinase (n-C16:1) | 1,2-Diacyl-sn-glycerol (dihexadec-9-enoyl, n-C16:1) + ATP -> ADP + H+ + 1,2-dihexadec-9-enoyl-sn-glycerol 3-phosphate | cytosol | 2.7.1.107 | EC2861200_RS24260 or WP_000002907.1 | -
diacylglycerol kinase (n-C18:0) | 1,2-Diacyl-sn-glycerol (dioctadecanoyl, n-C18:0) + ATP -> ADP + H+ + 1,2-dioctadecanoyl-sn-glycerol 3-phosphate | cytosol | 2.7.1.107 | EC2861200_RS24260 or WP_000002907.1 | -
diacylglycerol kinase (n-C18:1) | 1,2-Diacyl-sn-glycerol (dioctadec-11-enoyl, n-C18:1) + ATP -> ADP + H+ + 1,2-dioctadec-11-enoyl-sn-glycerol 3-phosphate | cytosol | 2.7.1.107 | EC2861200_RS24260 or WP_000002907.1 | -
Ethanolamine-Phosphate Cytidylyltransferase | (2-Aminoethyl)phosphonate + CTP + H+ -> CMP-2-aminoethylphosphonate + Diphosphate | cytosol | 2.7.7.14 | EC2861200_RS04265 | -
2-Acyl-sn-glycero-3-phosphocholine acylhydrolase | 2-Acyl-Sn-Glycero-3-Phosphocholine + H2O -> R total + sn-Glycero-3-phosphocholine + H+ | cytosol | - | WP_001685891.1 | -
anteisoheptadecanoyl-Diacylglycerol kinase | 1,2-Dianteisoheptadecanoyl-sn-glycerol + ATP -> ADP + H+ + 1,2-dianteisoheptadecanoyl-sn-glycerol 3-phosphate (14-methyl-hexadecanoyl, anteiso-C17) | cytosol | 2.7.1.107 | WP_000002907.1 or EC2861200_RS24260 | -
anteisopentadecanoyl-Diacylglycerol kinase | 1,2-Dianteisopentadecanoyl-sn-glycerol + ATP -> ADP + H+ + 1,2-dianteisopentadecanoyl-sn-glycerol 3-phosphate (12-methyl-tetradecanoyl, anteiso-C15) | cytosol | 2.7.1.107 | WP_000002907.1 or EC2861200_RS24260 | -
isoheptadecanoyl-Diacylglycerol kinase | 1,2-Diisoheptadecanoyl-sn-glycerol + ATP -> ADP + H+ + 1,2-diisoheptadecanoyl-sn-glycerol 3-phosphate (15-methyl-hexadecanoyl, iso-C17) | cytosol | 2.7.1.107 | EC2861200_RS24260 or WP_000002907.1 | -
isohexadecanoyl-Diacylglycerol kinase | 1,2-Diisohexadecanoyl-sn-glycerol + ATP -> ADP + H+ + 1,2-diisohexadecanoyl-sn-glycerol 3-phosphate (14-methyl-pentadecanoyl, iso-C16) | cytosol | 2.7.1.107 | WP_000002907.1 or EC2861200_RS24260 | -
isopentadecanoyl-Diacylglycerol kinase | 1,2-Diisopentadecanoyl-sn-glycerol + ATP -> ADP + H+ + 1,2-diisopentadecanoyl-sn-glycerol 3-phosphate (13-methyl-tetradecanoyl, iso-C15) | cytosol | 2.7.1.107 | WP_000002907.1 or EC2861200_RS24260 | -
isotetradecanoyl-Diacylglycerol kinase | 1,2-Diisotetradecanoyl-sn-glycerol + ATP -> ADP + H+ + 1,2-diisotetradecanoyl-sn-glycerol 3-phosphate (12-methyl-tridecanoyl, iso-C14) | cytosol | 2.7.1.107 | WP_000002907.1 or EC2861200_RS24260 | -
Lysolecithin 2,3-acylmutase | 2-Acyl-Sn-Glycero-3-Phosphocholine <-> lysophosphatidylcholine | cytosol | - | EC2861200_RS19405 or WP_000071134.1 | -
Lysophospholipase | H2O + lysophosphatidylcholine -> R total + sn-Glycero-3-phosphocholine + H+ | cytosol | - | WP_001685891.1 | -
Lysophospholipase L1 (2-acylglycerophosphoethanolamine, n-C12:0) | 1-Acyl-sn-glycero-3-phosphoethanolamine (n-C12:0) + H2O -> laurate + sn-Glycero-3-phosphoethanolamine + H+ | cytosol | 3.1.1.5 | EC2861200_RS23060 | -
Lysophospholipase L1 (2-acylglycerophosphoethanolamine, n-C14:0) | 1-Acyl-sn-glycero-3-phosphoethanolamine (n-C14:0) + H2O -> sn-Glycero-3-phosphoethanolamine + H+ + tetradecanoate (n-C14:0) | cytosol | 3.1.1.5 | EC2861200_RS23060 | -
Lysophospholipase L1 (2-acylglycerophosphoethanolamine, n-C14:1) | 1-Acyl-sn-glycero-3-phosphoethanolamine (n-C14:1) + H2O -> sn-Glycero-3-phosphoethanolamine + H+ + tetradecenoate (n-C14:1) | cytosol | 3.1.1.5 | EC2861200_RS23060 | -
Lysophospholipase L1 (2-acylglycerophosphoethanolamine, n-C16:0) | 1-Acyl-sn-glycero-3-phosphoethanolamine (n-C16:0) + H2O -> sn-Glycero-3-phosphoethanolamine + H+ + Hexadecanoate (n-C16:0) | cytosol | 3.1.1.5 | EC2861200_RS23060 | -
Lysophospholipase L1 (2-acylglycerophosphoethanolamine, n-C16:1) | 1-Acyl-sn-glycero-3-phosphoethanolamine (n-C16:1) + H2O -> sn-Glycero-3-phosphoethanolamine + H+ + Hexadecenoate (n-C16:1) | cytosol | 3.1.1.5 | EC2861200_RS23060 | -
Lysophospholipase L1 (2-acylglycerophosphoethanolamine, n-C18:0) | 1-Acyl-sn-glycero-3-phosphoethanolamine (n-C18:0) + H2O -> sn-Glycero-3-phosphoethanolamine + H+ + octadecanoate (n-C18:0) | cytosol | 3.1.1.5 | EC2861200_RS23060 | -
Lysophospholipase L1 (2-acylglycerophosphoethanolamine, n-C18:1) | 1-Acyl-sn-glycero-3-phosphoethanolamine (n-C18:1) + H2O -> sn-Glycero-3-phosphoethanolamine + H+ + octadecenoate (n-C18:1) | cytosol | 3.1.1.5 | EC2861200_RS23060 | -
Lysophospholipase L1 (2-acylglycerophosphoglycerol, n-C12:0) | 1-Acyl-sn-glycero-3-phosphoglycerol (n-C12:0) + H2O -> laurate + Glycerophosphoglycerol + H+ | cytosol | 3.1.1.5 | EC2861200_RS23060 | -
Glycerophosphodiester phosphodiesterase (Glycerophosphoglycerol) | Glycerophosphoglycerol + H2O -> Glycerol 3-phosphate + Glycerol + H+ | cytosol | 3.1.4.46 | WP_000779090.1 or EC2861200_RS13590 | -
Lysophospholipase L1 (2-acylglycerophosphoglycerol, n-C14:0) | 1-Acyl-sn-glycero-3-phosphoglycerol (n-C14:0) + H2O -> Glycerophosphoglycerol + H+ + tetradecanoate (n-C14:0) | cytosol | 3.1.1.5 | EC2861200_RS23060 | -
Lysophospholipase L1 (2-acylglycerophosphoglycerol, n-C14:1) | 1-Acyl-sn-glycero-3-phosphoglycerol (n-C14:1) + H2O -> Glycerophosphoglycerol + H+ + tetradecenoate (n-C14:1) | cytosol | 3.1.1.5 | EC2861200_RS23060 | -
Lysophospholipase L1 (2-acylglycerophosphoglycerol, n-C16:0) | 1-Acyl-sn-glycero-3-phosphoglycerol (n-C16:0) + H2O -> Glycerophosphoglycerol + H+ + Hexadecanoate (n-C16:0) | cytosol | 3.1.1.5 | EC2861200_RS23060 | -
Lysophospholipase L1 (2-acylglycerophosphoglycerol, n-C16:1) | 1-Acyl-sn-glycero-3-phosphoglycerol (n-C16:1) + H2O -> Glycerophosphoglycerol + H+ + Hexadecenoate (n-C16:1) | cytosol | 3.1.1.5 | EC2861200_RS23060 | -
Lysophospholipase L1 (2-acylglycerophosphoglycerol, n-C18:0) | 1-Acyl-sn-glycero-3-phosphoglycerol (n-C18:0) + H2O -> Glycerophosphoglycerol + H+ + octadecanoate (n-C18:0) | cytosol | 3.1.1.5 | EC2861200_RS23060 | -
Lysophospholipase L1 (2-acylglycerophosphoglycerol, n-C18:1) | 1-Acyl-sn-glycero-3-phosphoglycerol (n-C18:1) + H2O -> Glycerophosphoglycerol + H+ + octadecenoate (n-C18:1) | cytosol | 3.1.1.5 | EC2861200_RS23060 | -
Lysophospholipase L2 (2-acylglycerophosphotidate, n-C12:0) | 2-dodecanoyl-sn-glycerol 3-phosphate + H2O -> laurate + Glycerol 3-phosphate + 2 H+ | cytosol | 3.1.1.5 | EC2861200_RS23060 | -
Lysophospholipase L2 (2-acylglycerophosphotidate, n-C14:0) | 2-tetradecanoyl-sn-glycerol 3-phosphate + H2O -> Glycerol 3-phosphate + 2 H+ + tetradecanoate (n-C14:0) | cytosol | 3.1.1.5 | EC2861200_RS23060 | -
Lysophospholipase L2 (2-acylglycerophosphotidate, n-C14:1) | 2-tetradec-7-enoyl-sn-glycerol 3-phosphate + H2O -> Glycerol 3-phosphate + 2 H+ + tetradecenoate (n-C14:1) | cytosol | 3.1.1.5 | EC2861200_RS23060 | -
Lysophospholipase L2 (2-acylglycerophosphotidate, n-C16:0) | 2-hexadecanoyl-sn-glycerol 3-phosphate + H2O -> Glycerol 3-phosphate + 2 H+ + Hexadecanoate (n-C16:0) | cytosol | 3.1.1.5 | EC2861200_RS23060 | -
Lysophospholipase L2 (2-acylglycerophosphotidate, n-C16:1) | 2-hexadec-9-enoyl-sn-glycerol 3-phosphate + H2O -> Glycerol 3-phosphate + 2 H+ + Hexadecenoate (n-C16:1) | cytosol | 3.1.1.5 | EC2861200_RS23060 | -
Lysophospholipase L2 (2-acylglycerophosphotidate, n-C18:0) | 2-octadecanoyl-sn-glycerol 3-phosphate + H2O -> Glycerol 3-phosphate + 2 H+ + octadecanoate (n-C18:0) | cytosol | 3.1.1.5 | EC2861200_RS23060 | -
Lysophospholipase L2 (2-acylglycerophosphotidate, n-C18:1) | 2-octadec-11-enoyl-sn-glycerol 3-phosphate + H2O -> Glycerol 3-phosphate + 2 H+ + octadecenoate (n-C18:1) | cytosol | 3.1.1.5 | EC2861200_RS23060 | -
Lysophospholipase L2 (2-acylglycerophosphoethanolamine, n-C12:0) | 2-Acyl-sn-glycero-3-phosphoethanolamine (n-C12:0) + H2O -> laurate + sn-Glycero-3-phosphoethanolamine + H+ | cytosol | 3.1.1.5 | EC2861200_RS23060 | -
Lysophospholipase L2 (2-acylglycerophosphoethanolamine, n-C14:0) | 2-Acyl-sn-glycero-3-phosphoethanolamine (n-C14:0) + H2O -> sn-Glycero-3-phosphoethanolamine + H+ + tetradecanoate (n-C14:0) | cytosol | 3.1.1.5 | EC2861200_RS23060 | -
Lysophospholipase L2 (2-acylglycerophosphoethanolamine, n-C14:1) | 2-Acyl-sn-glycero-3-phosphoethanolamine (n-C14:1) + H2O -> sn-Glycero-3-phosphoethanolamine + H+ + tetradecenoate (n-C14:1) | cytosol | 3.1.1.5 | EC2861200_RS23060 | -
Lysophospholipase L2 (2-acylglycerophosphoethanolamine, n-C16:0) | 2-Acyl-sn-glycero-3-phosphoethanolamine (n-C16:0) + H2O -> sn-Glycero-3-phosphoethanolamine + H+ + Hexadecanoate (n-C16:0) | cytosol | 3.1.1.5 | EC2861200_RS23060 | -
Lysophospholipase L2 (2-acylglycerophosphoethanolamine, n-C16:1) | 2-Acyl-sn-glycero-3-phosphoethanolamine (n-C16:1) + H2O -> sn-Glycero-3-phosphoethanolamine + H+ + Hexadecenoate (n-C16:1) | cytosol | 3.1.1.5 | EC2861200_RS23060 | -
Lysophospholipase L2 (2-acylglycerophosphoethanolamine, n-C18:0) | 2-Acyl-sn-glycero-3-phosphoethanolamine (n-C18:0) + H2O -> sn-Glycero-3-phosphoethanolamine + H+ + octadecanoate (n-C18:0) | cytosol | 3.1.1.5 | EC2861200_RS23060 | -
Lysophospholipase L2 (2-acylglycerophosphoethanolamine, n-C18:1) | 2-Acyl-sn-glycero-3-phosphoethanolamine (n-C18:1) + H2O -> sn-Glycero-3-phosphoethanolamine + H+ + octadecenoate (n-C18:1) | cytosol | 3.1.1.5 | EC2861200_RS23060 | -
Lysophospholipase L2 (2-acylglycerophosphoglycerol, n-C12:0) | 2-Acyl-sn-glycero-3-phosphoglycerol (n-C12:0) + H2O -> laurate + Glycerophosphoglycerol + H+ | cytosol | 3.1.1.5 | EC2861200_RS23060 | -
Lysophospholipase L2 (2-acylglycerophosphoglycerol, n-C14:0) | 2-Acyl-sn-glycero-3-phosphoglycerol (n-C14:0) + H2O -> Glycerophosphoglycerol + H+ + tetradecanoate (n-C14:0) | cytosol | 3.1.1.5 | EC2861200_RS23060 | -
Lysophospholipase L2 (2-acylglycerophosphoglycerol, n-C14:1) | 2-Acyl-sn-glycero-3-phosphoglycerol (n-C14:1) + H2O -> Glycerophosphoglycerol + H+ + tetradecenoate (n-C14:1) | cytosol | 3.1.1.5 | EC2861200_RS23060 | -
Lysophospholipase L2 (2-acylglycerophosphoglycerol, n-C16:0) | 2-Acyl-sn-glycero-3-phosphoglycerol (n-C16:0) + H2O -> Glycerophosphoglycerol + H+ + Hexadecanoate (n-C16:0) | cytosol | 3.1.1.5 | EC2861200_RS23060 | -
Lysophospholipase L2 (2-acylglycerophosphoglycerol, n-C16:1) | 2-Acyl-sn-glycero-3-phosphoglycerol (n-C16:1) + H2O -> Glycerophosphoglycerol + H+ + Hexadecenoate (n-C16:1) | cytosol | 3.1.1.5 | EC2861200_RS23060 | -
Lysophospholipase L2 (2-acylglycerophosphoglycerol, n-C18:0) | 2-Acyl-sn-glycero-3-phosphoglycerol (n-C18:0) + H2O -> Glycerophosphoglycerol + H+ + octadecanoate (n-C18:0) | cytosol | 3.1.1.5 | EC2861200_RS23060 | -
Lysophospholipase L2 (2-acylglycerophosphoglycerol, n-C18:1) | 2-Acyl-sn-glycero-3-phosphoglycerol (n-C18:1) + H2O -> Glycerophosphoglycerol + H+ + octadecenoate (n-C18:1) | cytosol | 3.1.1.5 | EC2861200_RS23060 | -
Serine-phosphoethanolamine ethanolaminephosphohydrolase | H2O + Serine phosphoethanolamine <-> O-phosphonatoethanaminium(1-) + H+ + L-serine | cytosol | - | EC2861200_RS18650 | -
Phosphoethanolamine Cytidyltransferase | CTP + O-phosphonatoethanaminium(1-) + H+ -> CDP-ethanolamine(1-) + Diphosphate | cytosol | 2.7.7.14 | EC2861200_RS04265 | -
Alkyl Acylglycerol Phosphoethanolamine Transferase | 1-alkyl 2-acylglycerol + CDP-ethanolamine(1-) + H+ -> 1-alkyl 2-acylglycerol 3-phosphoethanolamine + CMP + H2O | cytosol | - | WP_000964131.1 or EC2861200_RS02055 | -
S-Adenosyl-L-Methionine:Ethanolamine-Phosphate N-Methyltransferase | S-Adenosyl-L-methionine + O-phosphonatoethanaminium(1-) <-> N-methylethanolaminium phosphate(1-) + S-Adenosyl-L-homocysteine + H+ | cytosol | 2.1.1.103 | WP_003987520.1 | -
CTP:N-methylethanolamine-phosphate cytidylyltransferase | N-methylethanolaminium phosphate(1-) + CTP + H+ <-> CDP-N-methylethanolamine + Diphosphate | cytosol | - | EC2861200_RS16470 or WP_000246138.1 | -

Subsystem: Glycerophospholipid metabolism